AGORA2 Helicobacter pylori NQ315: genome-scale metabolic model of Helicobacter pylori NQ315 (version 2.01)
AGORA2 reconstructs the metabolism of human-associated microbes: drafts from KBase/ModelSEED refined with the DEMETER pipeline (Heinken et al. 2023, PMID 36658342).

The model has 1257 reactions, 1315 metabolites and 601 genes. Metabolites by compartment: cytoplasm 1097, extracellular 109, periplasm 109.
Reactions are grouped by the subsystem they have in other AGORA2 strains.

Subsystems (reactions, genes):
- Transport, periplasmatic: 209, 0
- Glycerophospholipid metabolism: 139, 31
- Exchange/demand reaction: 124, 103
- Fatty acid synthesis: 99, 6
- Nucleotide interconversion: 52, 27
- Cell wall biosynthesis: 35, 26
- Lipopolysaccharide biosynthesis: 31, 17
- Folate metabolism: 25, 20
- Arginine and proline metabolism: 24, 31
- Glycolysis/gluconeogenesis: 19, 20
- Ubiquinone and other terpenoid-quinone biosynthesis: 19, 8
- Peptide metabolism: 18, 2
- Xenobiotics metabolism: 18, 10
- Pentose phosphate pathway: 17, 14
- Citric acid cycle: 15, 15
- NAD metabolism: 15, 10
- Glycine, serine, alanine, and threonine metabolism: 14, 14
- Terpenoid backbone biosynthesis: 14, 9
- Valine, leucine, and isoleucine metabolism: 13, 7
- Methionine and cysteine metabolism: 13, 12
- Lysine metabolism: 12, 16
- Vitamin B6 metabolism: 12, 12
- Tryptophan metabolism: 12, 19
- Miscellaneous: 12, 19
- Flavonoid, isoflavonoid, and polyphenol metabolism: 12, 8
- CoA synthesis: 11, 10
- Purine synthesis: 11, 6
- Vitamin B2 metabolism: 11, 12
- Purine catabolism: 10, 9
- Vitamin B12 metabolism: 10, 1
- Alanine and aspartate metabolism: 10, 10
- Phenylalanine metabolism: 10, 12
- Fatty acid oxidation: 9, 5
- Aminosugar metabolism: 9, 10
- Pyrimidine synthesis: 9, 11
- Glutathione metabolism: 8, 5
- Biotin metabolism: 8, 8
- Heme synthesis: 8, 8
- Pyrimidine catabolism: 7, 6
- Tyrosine metabolism: 7, 8
- Pyruvate metabolism: 7, 14
- Fructose and mannose metabolism: 7, 8
- Glutamate metabolism: 7, 9
- Thiamine metabolism: 7, 12
- Respiration: 6, 6
- Propanoate metabolism: 5, 7
- Sulfur metabolism: 5, 7
- Pentose and glucuronate interconversions: 5, 5
- Urea cycle: 5, 7
- Nucleotide sugar metabolism: 4, 2
- Phenylpropanoid biosynthesis: 4, 2
- Drug metabolism: 4, 2
- Galactose metabolism: 4, 8
- Cholesterol metabolism: 4, 3
- O-glycan degradation: 4, 1
- Unassigned: 4, 3
- Beta-alanine metabolism: 3, 4
- N-glycan degradation: 3, 3
- Bile acid metabolism: 3, 1
- Tetrahydrobiopterin metabolism: 3, 2
- Inositol phosphate metabolism: 3, 4
- ROS detoxification: 3, 7
- Ascorbate and aldarate metabolism: 2, 3
- Zeatin biosynthesis: 2, 2
- Aminobenzoate degradation: 2, 2
- Nucleotide salvage pathway: 2, 3
- Atrazine degradation: 2, 2
- Oxidative phosphorylation: 2, 3
- Squalene and cholesterol synthesis: 2, 3
- Methane metabolism: 2, 1
- tRNA Charging: 2, 3
- Glyoxylate and dicarboxylate metabolism: 2, 1
- Selenoamino acid metabolism: 2, 2
- Histidine metabolism: 2, 3
- Taurine and hypotaurine metabolism: 2, 4
- Limonene and pinene degradation: 2, 2
- Vitamin A metabolism: 2, 3
- Benzoate degradation: 1, 1
- Butanoate metabolism: 1, 2
- Carbon fixation pathways in prokaryotes: 1, 2
- Plant polysaccharide degradation: 1, 1
- Steroid metabolism: 1, 1
- Transport, extracellular: 1, 0
- C5-branched dibasic acid metabolism: 1, 2
- Geraniol degradation: 1, 2
- Sphingolipid metabolism: 1, 2
- Histone phosphorylation: 1, 2
- Naphthalene degradation: 1, 1
- Cyanoamino acid metabolism: 1, 2
- Isoquinoline alkaloid biosynthesis: 1, 1
- Others: 1, 2
- Bile acid synthesis: 1, 2
- Reactions with no subsystem: 1, 0